Biosynthesis of secondary metabolites - Sphingorhabdus lacus (part 2 of 3)
KEGG pathway slaa01110
Organism: Sphingorhabdus lacus (Prokaryotes > Bacteria > Alphaproteobacteria > Sphingorhabdus)
Derived from the reference map by orthology, which does not show that the pathway is active here.
Only part of this genome's gene assignments is listed here.

[Ubiquinone biosynthesis, prokaryotes, chorismate (+ polyprenyl-PP) => ubiquinol (module M00117, partly present)]
Step 1: Chorismate <=> 4-Hydroxybenzoate. Reaction R01302.
Step 2: 4-Hydroxybenzoate + all-trans-Polyprenyl diphosphate <=> 4-Hydroxy-3-polyprenylbenzoate. all-trans-Polyprenyl diphosphate + 4-Hydroxybenzoate <=> 4-Hydroxy-3-polyprenylbenzoate + Diphosphate (R05000, EC 2.5.1.39). Catalysed by 4-hydroxybenzoate polyprenyltransferase: EUU25_09460.
Step 3: 4-Hydroxy-3-polyprenylbenzoate <=> 2-Polyprenylphenol. Reaction R04985.
Step 4: 2-Polyprenylphenol <=> 2-Polyprenyl-6-hydroxyphenol. Reaction R08768.
Step 5: 2-Polyprenyl-6-hydroxyphenol <=> 2-Polyprenyl-6-methoxyphenol. 2-Polyprenyl-6-hydroxyphenol + S-Adenosyl-L-methionine <=> 2-Polyprenyl-6-methoxyphenol + S-Adenosyl-L-homocysteine (R08769, EC 2.1.1.222). Catalysed by 2-polyprenyl-6-hydroxyphenyl methylase / 3-demethylubiquinone-9 3-methyltransferase: ubiG (EUU25_01080).
Step 6: 2-Polyprenyl-6-methoxyphenol <=> 2-Methoxy-6-all-trans-polyprenyl-1,4-benzoquinol. Reaction R12658.
Step 7: 2-Methoxy-6-all-trans-polyprenyl-1,4-benzoquinol <=> 5-Methoxy-2-methyl-3-(all-trans-polyprenyl)benzene-1,4-diol. S-Adenosyl-L-methionine + 2-Methoxy-6-all-trans-polyprenyl-1,4-benzoquinol <=> S-Adenosyl-L-homocysteine + 5-Methoxy-2-methyl-3-(all-trans-polyprenyl)benzene-1,4-diol (R09737, EC 2.1.1.201). Catalysed by demethylmenaquinone methyltransferase / 2-methoxy-6-polyprenyl-1,4-benzoquinol methylase: EUU25_01285.
Step 8: 5-Methoxy-2-methyl-3-(all-trans-polyprenyl)benzene-1,4-diol <=> 3-Demethylubiquinol. 5-Methoxy-2-methyl-3-(all-trans-polyprenyl)benzene-1,4-diol + Reduced acceptor + Oxygen <=> 3-Demethylubiquinol + Acceptor + H2O (R12067, EC 1.14.99.60). Catalysed by 3-demethoxyubiquinol 3-hydroxylase: EUU25_13990.
Step 9: 3-Demethylubiquinol <=> Ubiquinol. S-Adenosyl-L-methionine + 3-Demethylubiquinol <=> S-Adenosyl-L-homocysteine + Ubiquinol (R12657, EC 2.1.1.64). Catalysed by 2-polyprenyl-6-hydroxyphenyl methylase / 3-demethylubiquinone-9 3-methyltransferase: ubiG.

[Ornithine-ammonia cycle (module M00978, partly present)]
Step 1: Ammonia <=> L-Glutamine. ATP + L-Glutamate + Ammonia <=> ADP + Orthophosphate + L-Glutamine (R00253, EC 6.3.1.2). Catalysed by glutamine synthetase: EUU25_03235, EUU25_03255, glnA (EUU25_15680).
Step 2: L-Glutamine <=> Carbamoyl phosphate. 2 ATP + L-Glutamine + HCO3- + H2O <=> 2 ADP + Orthophosphate + L-Glutamate + Carbamoyl phosphate (R00575, EC 6.3.5.5). Catalysed by carbamoyl-phosphate synthase large subunit: carB (EUU25_04975), EUU25_13510; carbamoyl-phosphate synthase small subunit: carA (EUU25_04985).
Step 3: Carbamoyl phosphate <=> L-Citrulline. Carbamoyl phosphate + L-Ornithine <=> Orthophosphate + L-Citrulline (R01398, EC 2.1.3.3). Catalysed by ornithine carbamoyltransferase: argF (EUU25_16085).
Step 4: L-Citrulline <=> N-(L-Arginino)succinate. ATP + L-Citrulline + L-Aspartate <=> AMP + Diphosphate + N-(L-Arginino)succinate (R01954, EC 6.3.4.5). Catalysed by argininosuccinate synthase: EUU25_00375.
Step 5: N-(L-Arginino)succinate <=> L-Arginine. N-(L-Arginino)succinate <=> Fumarate + L-Arginine (R01086, EC 4.3.2.1). Catalysed by argininosuccinate lyase: argH (EUU25_10780).
Step 6: L-Arginine <=> CO2 + Ammonia. Reaction R13308.

[Pantothenate biosynthesis, valine/L-aspartate => pantothenate (module M00119, partly present)]
Step 1: L-Valine <=> 3-Methyl-2-oxobutanoic acid. Reaction R01214 (EUU25_03875, EUU25_07235), as in step 5 of module M00019.
Step 2: 3-Methyl-2-oxobutanoic acid <=> 2-Dehydropantoate. 5,10-Methylenetetrahydrofolate + 3-Methyl-2-oxobutanoic acid + H2O <=> Tetrahydrofolate + 2-Dehydropantoate (R01226, EC 2.1.2.11). Catalysed by 3-methyl-2-oxobutanoate hydroxymethyltransferase: panB (EUU25_13795).
Step 3: 2-Dehydropantoate <=> (R)-Pantoate. Reaction R02472.
Step 4: New starting compound: L-Aspartate <=> beta-Alanine. Reaction R00489.
Step 5: (R)-Pantoate + beta-Alanine <=> Pantothenate. ATP + (R)-Pantoate + beta-Alanine <=> AMP + Diphosphate + Pantothenate (R02473, EC 6.3.2.1). Catalysed by pantoate--beta-alanine ligase: EUU25_12340.

[Okenone biosynthesis, bacteria, lycopene => okenone (module M01043, partly present)]
Step 1: Lycopene <=> gamma-Carotene. Reaction R05341 (crtY), as in step 1 of module M01045.
Step 2: gamma-Carotene <=> 1'-Hydroxy-gamma-carotene. gamma-Carotene + H2O <=> 1'-Hydroxy-gamma-carotene (R07516, EC 4.2.1.131). Catalysed by carotenoid 1,2-hydratase: EUU25_10250.
Step 3: 1'-Hydroxy-gamma-carotene <=> 1'-Hydroxy-1',2'-dihydro-beta,psi-caroten-4'-one. Reaction R12752.
Step 4: 1'-Hydroxy-1',2'-dihydro-beta,psi-caroten-4'-one <=> Thiothece-474. 1'-Hydroxy-1',2'-dihydro-beta,psi-caroten-4'-one + S-Adenosyl-L-methionine <=> Thiothece-474 + S-Adenosyl-L-homocysteine (R12753, EC 2.1.1.210). Catalysed by demethylspheroidene O-methyltransferase: EUU25_10260.
Step 5: Thiothece-474 <=> Okenone. Reaction R07849.

[C10-C20 isoprenoid biosynthesis, bacteria (module M00364, partly present)]
Step 1: Dimethylallyl diphosphate + Isopentenyl diphosphate <=> Geranyl diphosphate. Dimethylallyl diphosphate + Isopentenyl diphosphate <=> Diphosphate + Geranyl diphosphate (R01658, EC 2.5.1.1). Catalysed by farnesyl diphosphate synthase: EUU25_14730.
Step 2: Geranyl diphosphate + Isopentenyl diphosphate <=> trans,trans-Farnesyl diphosphate. Geranyl diphosphate + Isopentenyl diphosphate <=> Diphosphate + trans,trans-Farnesyl diphosphate (R02003, EC 2.5.1.10). Catalysed by farnesyl diphosphate synthase: EUU25_14730.
Step 3: trans,trans-Farnesyl diphosphate + Isopentenyl diphosphate <=> Geranylgeranyl diphosphate. Reaction R02061.

[Lutein biosynthesis, plants, lycopene => lutein (module M01040, partly present)]
Step 1: Lycopene <=> delta-Carotene. Reaction R06963.
Step 2: delta-Carotene <=> alpha-Carotene (R06962, EC 5.5.1.19). Catalysed by lycopene beta-cyclase: crtY.
Step 3: alpha-Carotene <=> Zeinoxanthin. alpha-Carotene + 2 Reduced ferredoxin + H+ + Oxygen <=> Zeinoxanthin + 2 Oxidized ferredoxin + H2O (R07530, EC 1.14.15.24). Catalysed by beta-carotene 3-hydroxylase: EUU25_11290.
Step 4: Zeinoxanthin <=> Lutein. Reaction R07531.

[Further reactions]
- 3-Oxo-OPC8-CoA <=> OPC6-CoA. OPC6-CoA + Acetyl-CoA <=> CoA + 3-Oxo-OPC8-CoA (R07891, EC 2.3.1.16). Catalysed by acetyl-CoA acyltransferase: EUU25_08570, EUU25_11515, EUU25_14950.
- 3-Oxo-OPC6-CoA <=> OPC4-CoA. OPC4-CoA + Acetyl-CoA <=> CoA + 3-Oxo-OPC6-CoA (R07895, EC 2.3.1.16). Catalysed by acetyl-CoA acyltransferase: EUU25_08570, EUU25_11515, EUU25_14950.
- 3-Oxo-OPC4-CoA <=> (+)-7-Isojasmonic acid CoA. (+)-7-Isojasmonic acid CoA + Acetyl-CoA <=> CoA + 3-Oxo-OPC4-CoA (R07899, EC 2.3.1.16). Catalysed by acetyl-CoA acyltransferase: EUU25_08570, EUU25_11515, EUU25_14950.
- Acetyl-CoA <=> Acetoacetyl-CoA. 2 Acetyl-CoA <=> CoA + Acetoacetyl-CoA (R00238, EC 2.3.1.16, 2.3.1.9). Catalysed by acetyl-CoA C-acetyltransferase: EUU25_02520, EUU25_06495, EUU25_08400, EUU25_08570, EUU25_11490, EUU25_11515, EUU25_14950, EUU25_15710.
- 1,4-Dihydroxy-2-naphthoyl-CoA <=> 1,4-Dihydroxy-2-naphthoate. 1,4-Dihydroxy-2-naphthoyl-CoA + H2O <=> 1,4-Dihydroxy-2-naphthoate + CoA (R07262, EC 3.1.2.28). Catalysed by 1,4-dihydroxy-2-naphthoyl-CoA hydrolase: EUU25_09430.
- 2-Phosphoglycolate <=> Glycolate. 2-Phosphoglycolate + H2O <=> Glycolate + Orthophosphate (R01334, EC 3.1.3.18). Catalysed by phosphoglycolate phosphatase: EUU25_02825, EUU25_15865.
- Glycine <=> L-Serine. 5,10-Methylenetetrahydrofolate + Glycine + H2O <=> Tetrahydrofolate + L-Serine (R00945, EC 2.1.2.1). Catalysed by glycine hydroxymethyltransferase: EUU25_05905.
- Hydroxypyruvate <=> D-Glycerate. D-Glycerate + NAD+ <=> Hydroxypyruvate + NADH + H+ (R01388, EC 1.1.1.26). Catalysed by glyoxylate reductase: EUU25_01605.
- Glycine <=> Ammonia. Glycine + Tetrahydrofolate + NAD+ <=> 5,10-Methylenetetrahydrofolate + Ammonia + CO2 + NADH + H+ (R01221, EC 1.4.1.27). Catalysed by glycine cleavage system P protein (glycine dehydrogenase) subunit 1: EUU25_06605; glycine cleavage system P protein (glycine dehydrogenase) subunit 2: EUU25_06600; dihydrolipoyl dehydrogenase: lpdA (EUU25_03880), lpdA (EUU25_12510); glycine cleavage system T protein (aminomethyltransferase): gcvT (EUU25_06615); glycine cleavage system H protein: gcvH (EUU25_06610).
- Demethylmenaquinol <=> Menaquinol. Demethylmenaquinol + S-Adenosyl-L-methionine <=> Menaquinol + S-Adenosyl-L-homocysteine (R09736, EC 2.1.1.163). Catalysed by demethylmenaquinone methyltransferase / 2-methoxy-6-polyprenyl-1,4-benzoquinol methylase: EUU25_01285.
- D-Fructose 6-phosphate <=> D-Mannose 6-phosphate. D-Mannose 6-phosphate <=> D-Fructose 6-phosphate (R00772, EC 5.3.1.8). Catalysed by mannose-1-phosphate guanylyltransferase / mannose-6-phosphate isomerase: EUU25_04655.
- D-Mannose 6-phosphate <=> D-Mannose 1-phosphate (R01818, EC 5.4.2.8). Catalysed by phosphomannomutase: EUU25_12355.
- D-Mannose 1-phosphate <=> GDP-mannose. GTP + D-Mannose 1-phosphate <=> Diphosphate + GDP-mannose (R00885, EC 2.7.7.13). Catalysed by mannose-1-phosphate guanylyltransferase / mannose-6-phosphate isomerase: EUU25_04655.
- Glycine <=> 5-Aminolevulinate. Succinyl-CoA + Glycine <=> 5-Aminolevulinate + CoA + CO2 (R00830, EC 2.3.1.37). Catalysed by 5-aminolevulinate synthase: hemA (EUU25_04045), hemA (EUU25_10405).
- Anthraniloyl-CoA <=> 2-Methylquinolin-4-ol. Anthraniloyl-CoA + 2 Malonyl-CoA <=> 2-Methylquinolin-4-ol + 3 CO2 + 3 CoA (R12049, EC 2.3.1.-). Catalysed by acyl carrier protein: EUU25_09875.
- Indoleglycerol phosphate <=> Indole. Indoleglycerol phosphate <=> Indole + D-Glyceraldehyde 3-phosphate (R02340, EC 4.2.1.20). Catalysed by tryptophan synthase alpha chain: EUU25_03540; tryptophan synthase beta chain: trpB.
- L-Methionine <=> S-Adenosyl-L-methionine. Orthophosphate + Diphosphate + S-Adenosyl-L-methionine <=> ATP + L-Methionine + H2O (R00177, EC 2.5.1.6). Catalysed by S-adenosylmethionine synthetase: EUU25_15130.
- L-Tryptophan <=> 7-Chloro-L-tryptophan. L-Tryptophan + FADH2 + Cl- + Oxygen + H+ <=> 7-Chloro-L-tryptophan + FAD + 2 H2O (R09570, EC 1.14.19.9). Catalysed by tryptophan 7-halogenase: EUU25_06535, EUU25_09810, EUU25_12880, EUU25_16350, EUU25_16355, EUU25_16360, EUU25_16365.
- Canthaxanthin <=> Phoenicoxanthin. Canthaxanthin + 2 Reduced ferredoxin + H+ + Oxygen <=> Phoenicoxanthin + 2 Oxidized ferredoxin + H2O (R07568, EC 1.14.15.24). Catalysed by beta-carotene 3-hydroxylase: EUU25_11290.
- Phoenicoxanthin <=> Astaxanthin. Phoenicoxanthin + 2 Reduced ferredoxin + H+ + Oxygen <=> Astaxanthin + 2 Oxidized ferredoxin + H2O (R07572, EC 1.14.15.24). Catalysed by beta-carotene 3-hydroxylase: EUU25_11290.
- L-Arogenate <=> L-Phenylalanine. L-Arogenate <=> L-Phenylalanine + H2O + CO2 (R00691, EC 4.2.1.51). Catalysed by prephenate dehydratase: EUU25_01660.
- L-Glutamate + L-Cysteine => gamma-L-Glutamyl-L-cysteine. ATP + L-Glutamate + L-Cysteine <=> ADP + Orthophosphate + gamma-L-Glutamyl-L-cysteine (R00894, EC 6.3.2.2). Catalysed by glutamate---cysteine ligase: EUU25_09485.
- L-Histidine => Hercynine. L-Histidine + 3 S-Adenosyl-L-methionine + H+ <=> Hercynine + 3 S-Adenosyl-L-homocysteine (R01169, EC 2.1.1.44). Catalysed by L-histidine Nalpha-methyltransferase: egtD (EUU25_15630).
- trans,trans-Farnesyl diphosphate <=> di-trans,poly-cis-Undecaprenyl diphosphate. trans,trans-Farnesyl diphosphate + 8 Isopentenyl diphosphate <=> di-trans,poly-cis-Undecaprenyl diphosphate + 8 Diphosphate (R06447, EC 2.5.1.31). Catalysed by undecaprenyl diphosphate synthase: uppS (EUU25_03320).
- trans,trans-Farnesyl diphosphate <=> all-trans-Octaprenyl diphosphate. trans,trans-Farnesyl diphosphate + 5 Isopentenyl diphosphate <=> all-trans-Octaprenyl diphosphate + 5 Diphosphate (R09248, EC 2.5.1.90). Catalysed by octaprenyl-diphosphate synthase: EUU25_07470.
- Acyl-carrier protein + Malonyl-CoA <=> Malonyl-[acyl-carrier protein]. Malonyl-CoA + Acyl-carrier protein <=> CoA + Malonyl-[acyl-carrier protein] (R01626, EC 2.3.1.39). Catalysed by [acyl-carrier-protein] S-malonyltransferase: fabD (EUU25_09855).
- Acetyl-CoA <=> Malonyl-CoA. ATP + Acetyl-CoA + HCO3- <=> ADP + Orthophosphate + Malonyl-CoA (R00742, EC 6.4.1.2). Catalysed by acetyl-CoA carboxylase, biotin carboxylase subunit: accC (EUU25_15080); acetyl-CoA carboxylase carboxyl transferase subunit alpha: EUU25_07655; acetyl-CoA carboxylase carboxyl transferase subunit beta: EUU25_03535; acetyl-CoA carboxylase biotin carboxyl carrier protein: accB (EUU25_15085).
- Acetaldehyde <=> Acetate. Acetaldehyde + NAD+ + H2O <=> Acetate + NADH + H+ (R00710, EC 1.2.1.3). Catalysed by aldehyde dehydrogenase (NAD+): EUU25_02295.
- Acetate <=> Acetyl-CoA. ATP + Acetate + CoA <=> AMP + Diphosphate + Acetyl-CoA (R00235, EC 6.2.1.1). Catalysed by acetyl-CoA synthetase: acs (EUU25_02510).
- Propanoyl-CoA + Acetyl-CoA <=> 2-Methylacetoacetyl-CoA. Propanoyl-CoA + Acetyl-CoA <=> CoA + 2-Methylacetoacetyl-CoA (R00927, EC 2.3.1.16). Catalysed by acetyl-CoA acyltransferase: EUU25_08570, EUU25_11515, EUU25_14950.
- cis-beta-D-Glucosyl-2-hydroxycinnamate <=> cis-2-Hydroxycinnamate. cis-beta-D-Glucosyl-2-hydroxycinnamate + H2O <=> cis-2-Hydroxycinnamate + D-Glucose (R04998, EC 3.2.1.21). Catalysed by beta-glucosidase: bglX (EUU25_00815), EUU25_09780, EUU25_16385, EUU25_16415.
- Malonyl-CoA <=> Dodecanoyl-[acyl-carrier protein]. Malonyl-CoA + Acetyl-CoA <=> Dodecanoyl-[acyl-carrier protein] (R11671). Catalysed by 3-oxoacyl-[acyl-carrier protein] reductase: EUU25_00590, EUU25_04755, fabG (EUU25_09870); enoyl-[acyl-carrier protein] reductase I: fabI (EUU25_01485); [acyl-carrier-protein] S-malonyltransferase: fabD.
- L-Aspartate <=> Oxaloacetate. L-Aspartate + 2-Oxoglutarate <=> Oxaloacetate + L-Glutamate (R00355, EC 2.6.1.1). Catalysed by aspartate aminotransferase: EUU25_12545.
- Oxaloacetate <=> Phosphoenolpyruvate. ATP + Oxaloacetate <=> ADP + Phosphoenolpyruvate + CO2 (R00341, EC 4.1.1.49). Catalysed by phosphoenolpyruvate carboxykinase (ATP): EUU25_05640.
- Pyruvate <=> Phosphoenolpyruvate. ATP + Pyruvate <=> ADP + Phosphoenolpyruvate (R00200, EC 2.7.1.40). Catalysed by pyruvate kinase: pyk (EUU25_10905).
- Pyruvate <=> Acetyl-CoA. Pyruvate + CoA + NAD+ <=> Acetyl-CoA + CO2 + NADH + H+ (R00209, EC 1.2.1.104). Catalysed by pyruvate dehydrogenase E1 component subunit alpha: pdhA (EUU25_04925); pyruvate dehydrogenase E1 component subunit beta: EUU25_04920; pyruvate dehydrogenase E1 component: EUU25_02380; dihydrolipoyl dehydrogenase: lpdA; pyruvate dehydrogenase E2 component (dihydrolipoyllysine-residue acetyltransferase): EUU25_03885.
- Pyruvate <=> Acetyl-CoA. 2 Reduced ferredoxin + Acetyl-CoA + CO2 + 2 H+ <=> 2 Oxidized ferredoxin + Pyruvate + CoA (R01196, EC 1.2.7.11). Catalysed by 2-oxoglutarate/2-oxoacid ferredoxin oxidoreductase subunit alpha: EUU25_05570; 2-oxoglutarate/2-oxoacid ferredoxin oxidoreductase subunit beta: EUU25_05565.
- Sinapyl alcohol <=> Syringyl lignin (R03919, EC 1.11.1.21). Catalysed by catalase-peroxidase: katG (EUU25_05435).
- L-Tyrosine <=> 3-(4-Hydroxyphenyl)pyruvate. L-Tyrosine + 2-Oxoglutarate <=> 3-(4-Hydroxyphenyl)pyruvate + L-Glutamate (R00734, EC 2.6.1.1, 2.6.1.57, 2.6.1.9). Catalysed by aspartate aminotransferase: EUU25_12545; histidinol-phosphate aminotransferase: EUU25_14265; aromatic-amino-acid transaminase: EUU25_08970.
- Coniferyl alcohol <=> Guaiacyl lignin (R02596, EC 1.11.1.21). Catalysed by catalase-peroxidase: katG.
- 4-Coumaryl alcohol <=> p-Hydroxyphenyl lignin (R04007, EC 1.11.1.21). Catalysed by catalase-peroxidase: katG.
- Geranylgeranyl diphosphate <=> Phytyl diphosphate. Geranylgeranyl diphosphate + 3 H+ + 3 NADPH <=> Phytyl diphosphate + 3 NADP+ (R02063, EC 1.3.1.83). Catalysed by geranylgeranyl diphosphate/geranylgeranyl-bacteriochlorophyllide a reductase: EUU25_10315.
- all-trans-Neurosporene <=> beta-Zeacarotene (R04801, EC 5.5.1.19). Catalysed by lycopene beta-cyclase: crtY.
- all-trans-Neurosporene <=> Chloroxanthin. all-trans-Neurosporene + H2O <=> Chloroxanthin (R07532, EC 4.2.1.131). Catalysed by carotenoid 1,2-hydratase: EUU25_10250.
- Chloroxanthin <=> 3,4-Dihydrospheroidene. Chloroxanthin + S-Adenosyl-L-methionine <=> 3,4-Dihydrospheroidene + S-Adenosyl-L-homocysteine (R07533, EC 2.1.1.210). Catalysed by demethylspheroidene O-methyltransferase: EUU25_10260.
- Chloroxanthin <=> Demethylspheroidene (R07534, EC 1.3.99.27). Catalysed by 1-hydroxycarotenoid 3,4-desaturase: crtI.
- Demethylspheroidene <=> Spheroidene. Demethylspheroidene + S-Adenosyl-L-methionine <=> Spheroidene + S-Adenosyl-L-homocysteine (R07535, EC 2.1.1.210). Catalysed by demethylspheroidene O-methyltransferase: EUU25_10260.
- Spheroidene <=> Hydroxyspheroidene. Spheroidene + H2O <=> Hydroxyspheroidene (R07536, EC 4.2.1.131). Catalysed by carotenoid 1,2-hydratase: EUU25_10250.
- Spheroidenone <=> Hydroxyspheroidenone. Spheroidenone + H2O <=> Hydroxyspheroidenone (R07539, EC 4.2.1.131). Catalysed by carotenoid 1,2-hydratase: EUU25_10250.
- Dimethylallyl diphosphate <=> tRNA containing 6-isopentenyladenosine. Dimethylallyl diphosphate + tRNA adenine <=> Diphosphate + tRNA containing 6-isopentenyladenosine (R01122, EC 2.5.1.75). Catalysed by tRNA dimethylallyltransferase: miaA (EUU25_03435).
- Dimethylallyl diphosphate <=> 1-Hydroxy-2-methyl-2-butenyl 4-diphosphate. Dimethylallyl diphosphate + 2 Oxidized ferredoxin + H2O <=> 1-Hydroxy-2-methyl-2-butenyl 4-diphosphate + 2 Reduced ferredoxin + 2 H+ (R08210, EC 1.17.7.4). Catalysed by 4-hydroxy-3-methylbut-2-en-1-yl diphosphate reductase: EUU25_06790.
- Menaquinone <=> Menaquinol. Menaquinone + H+ + NADH <=> Menaquinol + NAD+ (R02964, EC 1.6.5.2). Catalysed by NAD(P)H dehydrogenase (quinone): EUU25_01020, EUU25_10510.
- Isochorismate <=> Salicylate. Isochorismate <=> Salicylate + Pyruvate (R06602, EC 4.2.99.21). Catalysed by isochorismate pyruvate lyase: EUU25_05930.
- Phylloquinol <=> Phylloquinone. Phylloquinone + NADH + H+ <=> Phylloquinol + NAD+ (R03816, EC 1.6.5.2). Catalysed by NAD(P)H dehydrogenase (quinone): EUU25_01020, EUU25_10510.
- L-Valine <=> 3-Methyl-2-oxobutanoic acid. L-Valine + H2O + NAD+ <=> 3-Methyl-2-oxobutanoic acid + Ammonia + NADH + H+ (R01434, EC 1.4.1.9). Catalysed by leucine dehydrogenase: EUU25_03365.
- L-Isoleucine <=> (S)-3-Methyl-2-oxopentanoic acid. L-Isoleucine + NAD+ + H2O <=> (S)-3-Methyl-2-oxopentanoic acid + Ammonia + NADH + H+ (R02196, EC 1.4.1.9). Catalysed by leucine dehydrogenase: EUU25_03365.
- 2-Oxoglutarate <=> Succinyl-CoA. 2 Reduced ferredoxin + Succinyl-CoA + CO2 + 2 H+ <=> 2 Oxidized ferredoxin + 2-Oxoglutarate + CoA (R01197, EC 1.2.7.11, 1.2.7.3). Catalysed by 2-oxoglutarate/2-oxoacid ferredoxin oxidoreductase subunit alpha: EUU25_05570; 2-oxoglutarate/2-oxoacid ferredoxin oxidoreductase subunit beta: EUU25_05565.
- 2-Oxoglutarate <=> Succinyl-CoA. 2-Oxoglutarate + CoA + NAD+ <=> Succinyl-CoA + CO2 + NADH + H+ (R08549, EC 1.2.1.105). Catalysed by 2-oxoglutarate dehydrogenase E1 component: EUU25_12500; dihydrolipoyl dehydrogenase: lpdA; 2-oxoglutarate dehydrogenase E2 component (dihydrolipoamide succinyltransferase): odhB (EUU25_12505).
- L-Glutamate <=> 2-Oxoglutarate. 2 L-Glutamate + NADP+ <=> L-Glutamine + 2-Oxoglutarate + NADPH + H+ (R00114, EC 1.4.1.13). Catalysed by glutamate synthase (NADPH) large chain: gltB (EUU25_14015); glutamate synthase (NADPH) small chain: EUU25_14025.
- L-Glutamate <=> L-Glutamyl 5-phosphate. ATP + L-Glutamate <=> ADP + L-Glutamyl 5-phosphate (R00239, EC 2.7.2.11). Catalysed by glutamate 5-kinase: EUU25_15425.
- L-Glutamate <=> N-Acetyl-L-glutamate. Acetyl-CoA + L-Glutamate <=> CoA + N-Acetyl-L-glutamate (R00259, EC 2.3.1.1). Catalysed by glutamate N-acetyltransferase / amino-acid N-acetyltransferase: argJ (EUU25_05110).
- N-Acetyl-L-glutamate <=> N-Acetyl-L-glutamate 5-phosphate. ATP + N-Acetyl-L-glutamate <=> ADP + N-Acetyl-L-glutamate 5-phosphate (R02649, EC 2.7.2.8). Catalysed by acetylglutamate kinase: argB (EUU25_12810).
- Uroporphyrinogen I <=> Coproporphyrinogen I. Uroporphyrinogen I <=> Coproporphyrinogen I + 4 CO2 (R04972, EC 4.1.1.37). Catalysed by uroporphyrinogen decarboxylase: EUU25_12670.
- Protoporphyrin <=> Magnesium protoporphyrin. ATP + Protoporphyrin + Magnesium cation + H2O <=> ADP + Orthophosphate + Magnesium protoporphyrin + 2 H+ (R03877, EC 6.6.1.1). Catalysed by magnesium chelatase subunit H: EUU25_10355; magnesium chelatase subunit D: EUU25_10240; magnesium chelatase subunit I: bchI (EUU25_10235).
- Magnesium protoporphyrin <=> Magnesium protoporphyrin monomethyl ester. S-Adenosyl-L-methionine + Magnesium protoporphyrin <=> S-Adenosyl-L-homocysteine + Magnesium protoporphyrin monomethyl ester (R04237, EC 2.1.1.11). Catalysed by magnesium-protoporphyrin O-methyltransferase: EUU25_10365.
- Magnesium protoporphyrin monomethyl ester <=> 13(1)-Hydroxy-magnesium-protoporphyrin IX 13-monomethyl ester. Magnesium protoporphyrin monomethyl ester + NADPH + H+ + Oxygen <=> 13(1)-Hydroxy-magnesium-protoporphyrin IX 13-monomethyl ester + NADP+ + H2O (R06265, EC 1.14.13.81). Catalysed by magnesium-protoporphyrin IX monomethyl ester (oxidative) cyclase: acsF (EUU25_10395).
- 13(1)-Hydroxy-magnesium-protoporphyrin IX 13-monomethyl ester <=> 13(1)-Oxo-magnesium-protoporphyrin IX 13-monomethyl ester. 13(1)-Hydroxy-magnesium-protoporphyrin IX 13-monomethyl ester + NADPH + H+ + Oxygen <=> 13(1)-Oxo-magnesium-protoporphyrin IX 13-monomethyl ester + NADP+ + 2 H2O (R06266, EC 1.14.13.81). Catalysed by magnesium-protoporphyrin IX monomethyl ester (oxidative) cyclase: acsF.
- 13(1)-Oxo-magnesium-protoporphyrin IX 13-monomethyl ester <=> Divinylprotochlorophyllide. 13(1)-Oxo-magnesium-protoporphyrin IX 13-monomethyl ester + NADPH + H+ + Oxygen <=> Divinylprotochlorophyllide + NADP+ + 2 H2O (R06267, EC 1.14.13.81). Catalysed by magnesium-protoporphyrin IX monomethyl ester (oxidative) cyclase: acsF.
- Heme <=> Heme O. Heme + H2O + trans,trans-Farnesyl diphosphate <=> Heme O + Diphosphate (R07411, EC 2.5.1.141). Catalysed by heme o synthase: EUU25_13190.
- Heme O <=> Heme A. Heme O + H2O + 2 Acceptor <=> Heme A + 2 Reduced acceptor (R07412, EC 1.17.99.9). Catalysed by heme a synthase: EUU25_11670.
- 3-Phospho-D-glycerate <=> 3-Phospho-D-glyceroyl phosphate. ATP + 3-Phospho-D-glycerate <=> ADP + 3-Phospho-D-glyceroyl phosphate (R01512, EC 2.7.2.3). Catalysed by phosphoglycerate kinase: EUU25_04385.
- 3-Phospho-D-glycerate <=> 3-Phosphonooxypyruvate. 3-Phospho-D-glycerate + NAD+ <=> 3-Phosphonooxypyruvate + NADH + H+ (R01513, EC 1.1.1.95). Catalysed by D-3-phosphoglycerate dehydrogenase / 2-oxoglutarate reductase: EUU25_01700.
- L-Serine <=> Pyruvate. L-Serine <=> Pyruvate + Ammonia (R00220, EC 4.3.1.17, 4.3.1.19). Catalysed by L-serine dehydratase: EUU25_15735; threonine dehydratase: EUU25_00995, EUU25_04050.
- L-Serine <=> O-Phospho-L-serine. O-Phospho-L-serine + H2O <=> L-Serine + Orthophosphate (R00582, EC 3.1.3.3). Catalysed by phosphoserine phosphatase: serB (EUU25_03440).
- O-Phospho-L-serine <=> 3-Phosphonooxypyruvate. O-Phospho-L-serine + 2-Oxoglutarate <=> 3-Phosphonooxypyruvate + L-Glutamate (R04173, EC 2.6.1.52). Catalysed by phosphoserine aminotransferase: EUU25_01695.
- L-Cystathionine <=> L-Homocysteine. L-Cystathionine + H2O <=> L-Homocysteine + Ammonia + Pyruvate (R01286, EC 4.4.1.13). Catalysed by cysteine-S-conjugate beta-lyase: metC (EUU25_11945).
- L-Homocysteine <=> L-Methionine. 5-Methyltetrahydrofolate + L-Homocysteine <=> Tetrahydrofolate + L-Methionine (R00946, EC 2.1.1.13). Catalysed by 5-methyltetrahydrofolate--homocysteine methyltransferase: metH (EUU25_11890).
- 2-(2'-Methylthio)ethylmalic acid <=> 3-(2'-Methylthio)ethylmalic acid (R08620, EC 4.2.1.170). Catalysed by 3-isopropylmalate/(R)-2-methylmalate dehydratase large subunit: leuC.
- 2-Oxo-5-methylthiopentanoic acid <=> Homomethionine. 2-Oxo-5-methylthiopentanoic acid + L-Amino acid <=> Homomethionine + 2-Oxo acid (R08622, EC 2.6.1.-). Catalysed by branched-chain amino acid aminotransferase: EUU25_03875, EUU25_07235.
- L-Homocysteine <=> L-Methionine. 5-Methyltetrahydropteroyltri-L-glutamate + L-Homocysteine <=> Tetrahydropteroyltri-L-glutamate + L-Methionine (R04405, EC 2.1.1.14). Catalysed by 5-methyltetrahydropteroyltriglutamate--homocysteine methyltransferase: EUU25_10495.
- 2-Phospho-D-glycerate <=> Phosphoenolpyruvate. 2-Phospho-D-glycerate <=> Phosphoenolpyruvate + H2O (R00658, EC 4.2.1.11). Catalysed by enolase 1/2/3: EUU25_04935.
- 2-Phospho-D-glycerate <=> 3-Phospho-D-glycerate (R01518, EC 5.4.2.11). Catalysed by 2,3-bisphosphoglycerate-dependent phosphoglycerate mutase: EUU25_11775.
- Ammonia <=> L-Glutamine. L-Glutamine + H2O <=> L-Glutamate + Ammonia (R00256, EC 3.5.1.2, 6.3.5.5). Catalysed by carbamoyl-phosphate synthase large subunit: carB, EUU25_13510; carbamoyl-phosphate synthase small subunit: carA; phosphoribosylformylglycinamidine synthase subunit PurQ / glutaminase: purQ (EUU25_00025).
- L-Proline <=> (S)-1-Pyrroline-5-carboxylate. L-Proline + NAD+ <=> (S)-1-Pyrroline-5-carboxylate + NADH + H+ (R01248, EC 1.5.1.2). Catalysed by pyrroline-5-carboxylate reductase: EUU25_10800.
- L-Proline <=> (S)-1-Pyrroline-5-carboxylate. L-Proline + NADP+ <=> (S)-1-Pyrroline-5-carboxylate + NADPH + H+ (R01251, EC 1.5.1.2). Catalysed by pyrroline-5-carboxylate reductase: EUU25_10800.
- L-Proline <=> (S)-1-Pyrroline-5-carboxylate. L-Proline + Quinone <=> (S)-1-Pyrroline-5-carboxylate + Hydroquinone (R01253, EC 1.5.5.2). Catalysed by RHH-type transcriptional regulator, proline utilization regulon repressor / proline dehydrogenase / delta 1-pyrroline-5-carboxylate dehydrogenase: EUU25_01810.
- ATP + Glycerol <=> ADP + sn-Glycerol 3-phosphate (R00847, EC 2.7.1.30). Catalysed by glycerol kinase: EUU25_01355.
- Links D-Glyceraldehyde and D-Glycerate. D-Glyceraldehyde + NAD+ + H2O <=> D-Glycerate + NADH + H+ (R01752, EC 1.2.1.3). Catalysed by aldehyde dehydrogenase (NAD+): EUU25_02295.
- CDP-diacylglycerol <=> Phosphatidylserine. CDP-diacylglycerol + L-Serine <=> CMP + Phosphatidylserine (R01800, EC 2.7.8.8). Catalysed by CDP-diacylglycerol---serine O-phosphatidyltransferase: EUU25_05685.
- Phosphatidylserine <=> Phosphatidylethanolamine. Phosphatidylserine <=> Phosphatidylethanolamine + CO2 (R02055, EC 4.1.1.65). Catalysed by phosphatidylserine decarboxylase: EUU25_05690.
- Phosphatidate <=> CDP-diacylglycerol. CTP + Phosphatidate <=> Diphosphate + CDP-diacylglycerol (R01799, EC 2.7.7.41). Catalysed by phosphatidate cytidylyltransferase: EUU25_03325.
- Phosphatidate <=> 1-Acyl-sn-glycerol 3-phosphate. Phosphatidate + CoA <=> 1-Acyl-sn-glycerol 3-phosphate + Acyl-CoA (R02241, EC 2.3.1.51). Catalysed by 1-acyl-sn-glycerol-3-phosphate acyltransferase: EUU25_14275.
- Links Triacylglycerol and 1,2-Diacyl-sn-glycerol. Triacylglycerol + CoA <=> 1,2-Diacyl-sn-glycerol + Acyl-CoA (R02251, EC 2.3.1.20). Catalysed by wax synthase / diacylglycerol O-acyltransferase: EUU25_15315.
- ADP <=> ATP. ATP + NDP <=> ADP + Nucleoside triphosphate (R00331, EC 2.7.4.6). Catalysed by nucleoside-diphosphate kinase: EUU25_05805.
- L-Glutamate 5-semialdehyde <=> L-Glutamyl 5-phosphate. L-Glutamate 5-semialdehyde + Orthophosphate + NADP+ <=> L-Glutamyl 5-phosphate + NADPH + H+ (R03313, EC 1.2.1.41). Catalysed by glutamate-5-semialdehyde dehydrogenase: EUU25_13955.
- N-Acetyl-L-glutamate 5-semialdehyde <=> N-Acetyl-L-glutamate 5-phosphate. N-Acetyl-L-glutamate 5-semialdehyde + Orthophosphate + NADP+ <=> N-Acetyl-L-glutamate 5-phosphate + NADPH + H+ (R03443, EC 1.2.1.38). Catalysed by N-acetyl-gamma-glutamyl-phosphate reductase: argC (EUU25_07985).
- L-Ornithine <=> Putrescine. L-Ornithine <=> Putrescine + CO2 (R00670, EC 4.1.1.17). Catalysed by ornithine decarboxylase: EUU25_04065.
- S-Adenosylmethioninamine + Putrescine <=> Spermidine. S-Adenosylmethioninamine + Putrescine <=> 5'-Methylthioadenosine + Spermidine (R01920, EC 2.5.1.16). Catalysed by spermidine synthase: EUU25_08680.
